AGORA2 Escherichia coli DEC15E: Inositol phosphate metabolism
Organism: Escherichia coli DEC15E
13 reactions and 11 genes.

1. 1-Phosphatidyl-1D-Myo-Inositol-3, 4-Bisphosphate 4-Phosphohydrolase (HMR_6549), EC 3.1.3.66
   H2O + 1-phosphatidyl-1D-myo-inositol 3,4-bisphosphate(5-) → 1-phosphatidyl-1D-myo-inositol 3-phosphate(3-) + phosphate  (cytosol)
   Genes: BD72_RS00770

2. Phosphatidylinositol-3, 4, 5-Trisphosphate 3-Phosphatase (HMR_6550), EC 3.1.3.67
   H2O + 1-phosphatidyl-1D-myo-inositol 3,4-bisphosphate(5-) → 1-phosphatidyl-1D-myo-inositol 4-phosphate(3-) + phosphate  (cytosol)
   Genes: WP_001441274.1

3. ATP:1-phosphatidyl-1D-myo-inositol-4-phosphate 5-phosphotransferase (PMIPPT)
   ATP + 1-phosphatidyl-1D-myo-inositol 4-phosphate(3-) ⇌ ADP + H+ + phosphatidylinositol 4,5-bisphosphate  (cytosol)
   Genes: WP_000818618.1 or WP_000193393.1

4. Phosphatidylinositol-3,4,5-trisphosphate 3-phosphohydrolase (PITPPH)
   H2O + 1-phosphatidyl-1D-myo-inositol 3,4,5-trisphosphate(7-) ⇌ phosphatidylinositol 4,5-bisphosphate + phosphate  (cytosol)
   Genes: WP_000949104.1

5. Inositol-1, 3-Bisphosphate 3-Phosphatase (MI13PP), EC 3.1.3.64
   H2O + 1D-myo-Inositol 1,3-bisphosphate → 1D-myo-inositol 1-phosphate(2-) + phosphate  (cytosol)
   Genes: WP_001441274.1

6. Myo-Inositol 1-Phosphatase (MI1PP), EC 3.1.3.25
   H2O + 1D-myo-inositol 1-phosphate(2-) → myo-inositol + phosphate  (cytosol)
   Genes: BD72_RS09760

7. Inositol-1, 4, 5-Trisphosphate 3-Kinase (MI145PK)
   ATP + 1D-myo-inositol 1,4,5-trisphosphate(6-) → ADP + H+ + 1D-myo-inositol 1,3,4,5-tetrakisphosphate(8-)  (cytosol)
   Genes: WP_000570540.1 or BD72_RS18890

8. Inositol-1, 3, 4, 5-Trisphosphate 5-Phosphatase (MI1345PP)
   H2O + 1D-myo-inositol 1,3,4,5-tetrakisphosphate(8-) → 1D-myo-inositol 1,3,4-trisphosphate(6-) + phosphate  (cytosol)
   Genes: WP_000589423.1

9. Inositol-1, 4, 5-Trisphosphate 5-Phosphatase (MI145PP)
   H2O + 1D-myo-inositol 1,4,5-trisphosphate(6-) → (1R,2R,3R,4R,5R,6S)-2,3,5,6-tetrahydroxy-4-(phosphonatooxy)cyclohexyl phosphate + phosphate  (cytosol)
   Genes: WP_000589423.1

10. Inositol-3, 4-Bisphosphate 4-Phosphatase (MI34PP), EC 3.1.3.66
   H2O + 1D-myo-Inositol 3,4-bisphosphate → 1D-myo-inositol 3-phosphate(2-) + phosphate  (cytosol)
   Genes: BD72_RS00770

11. Myo-Inositol 3-Phosphatase (MI3PP), EC 3.1.3.25
   H2O + 1D-myo-inositol 3-phosphate(2-) → myo-inositol + phosphate  (cytosol)
   Genes: BD72_RS09760

12. Myo-Inositol 4-Phosphatase (MI4PP), EC 3.1.3.25
   H2O + 1D-myo-inositol 4-phosphate(2-) → myo-inositol + phosphate  (cytosol)
   Genes: BD72_RS09760

13. myo-Inositol-hexakisphosphate 6-phosphohydrolase (MINOHPPH)
   H2O + myo-inositol hexakisphosphate(12-) ⇌ myo-inositol 1,3,4,5,6-pentakisphosphate(10-) + phosphate  (cytosol)
   Genes: WP_001132955.1 or BD72_RS23325

Genes: BD72_RS00770, WP_001441274.1, WP_000589423.1, WP_000570540.1, BD72_RS18890, BD72_RS09760, WP_001132955.1, BD72_RS23325, WP_000949104.1, WP_000818618.1, WP_000193393.1